A KEGG organism pathway
Organism: Bifidobacterium catenulatum DSM 16992 = JCM 1194 = LMG 11043 (Prokaryotes > Bacteria > Actinomycetota > Bifidobacterium)
The steps and any description are KEGG's general ones. This genome's genes are matched to them by orthology.

Reaction sequence 1 (genes listed for only part of it):
Step 1: L-Aspartate => 4-Phospho-L-aspartate. ATP + L-Aspartate <=> ADP + 4-Phospho-L-aspartate (R00480, EC 2.7.2.4). Catalysed by aspartate kinase: BBCT_0134.
Step 2: 4-Phospho-L-aspartate => L-Aspartate 4-semialdehyde. L-Aspartate 4-semialdehyde + Orthophosphate + NADP+ <=> 4-Phospho-L-aspartate + NADPH + H+ (R02291, EC 1.2.1.11). Catalysed by aspartate-semialdehyde dehydrogenase: BBCT_0136.
Step 3: L-Aspartate 4-semialdehyde <=> L-Homoserine. L-Homoserine + NAD+ <=> L-Aspartate 4-semialdehyde + NADH + H+ (R01773, EC 1.1.1.3). Catalysed by homoserine dehydrogenase: BBCT_1460. Alternatively: L-Homoserine + NADP+ <=> L-Aspartate 4-semialdehyde + NADPH + H+ (R01775, EC 1.1.1.3). Catalysed by homoserine dehydrogenase: BBCT_1460.
Step 4: L-Homoserine <=> O-Succinyl-L-homoserine. Succinyl-CoA + L-Homoserine <=> CoA + O-Succinyl-L-homoserine (R01777, EC 2.3.1.46). Catalysed by homoserine O-succinyltransferase/O-acetyltransferase: BBCT_1479.
Step 5: O-Succinyl-L-homoserine => L-Cystathionine. O-Succinyl-L-homoserine + L-Cysteine <=> L-Cystathionine + Succinate (R03260, EC 2.5.1.48). Catalysed by cystathionine gamma-synthase: BBCT_0474.
Step 6: From the product of step 3: L-Homoserine => O-Phospho-L-homoserine. ATP + L-Homoserine <=> ADP + O-Phospho-L-homoserine (R01771, EC 2.7.1.39). Catalysed by homoserine kinase: BBCT_1459.
Step 7: O-Phospho-L-homoserine => L-Cystathionine. Reaction R13363. No gene is listed for this step.
Step 8: L-Cystathionine => L-Homocysteine. L-Cystathionine + H2O <=> L-Homocysteine + Ammonia + Pyruvate (R01286, EC 4.4.1.13). Catalysed by cysteine-S-conjugate beta-lyase: BBCT_1276, BBCT_0660.
Step 9: L-Homocysteine => L-Methionine. 5-Methyltetrahydropteroyltri-L-glutamate + L-Homocysteine <=> Tetrahydropteroyltri-L-glutamate + L-Methionine (R04405, EC 2.1.1.14). Catalysed by 5-methyltetrahydropteroyltriglutamate--homocysteine methyltransferase: BBCT_0859.

Reaction sequence 2 (genes listed for only part of it):
Step 1: L-Methionine => S-Adenosyl-L-methionine. Orthophosphate + Diphosphate + S-Adenosyl-L-methionine <=> ATP + L-Methionine + H2O (R00177, EC 2.5.1.6). Catalysed by S-adenosylmethionine synthetase: BBCT_0543.
Step 2: S-Adenosyl-L-methionine => S-Adenosyl-L-homocysteine. S-Adenosyl-L-methionine + DNA cytosine <=> S-Adenosyl-L-homocysteine + 5-Methylcytosine in DNA (R04858, EC 2.1.1.37). Catalysed by DNA (cytosine-5)-methyltransferase 1: BBCT_0722, BBCT_1554.
Step 3: S-Adenosyl-L-homocysteine => L-Homocysteine. Reaction R00192. No gene is listed for this step.
Step 4: L-Serine + L-Homocysteine => L-Cystathionine. L-Serine + L-Homocysteine <=> L-Cystathionine + H2O (R01290, EC 4.2.1.22). Catalysed by cystathionine beta-synthase: BBCT_0473.

Reaction sequence 3 (genes listed for only part of it):
Step 1: L-Methionine => S-Adenosyl-L-methionine. Reaction R00177 (BBCT_0543), as in step 1 of reaction sequence 2.
Step 2: S-Adenosyl-L-methionine => S-Adenosyl-L-homocysteine. Reaction R10404. No gene is listed for this step.
Step 3: S-Adenosyl-L-homocysteine => S-Ribosyl-L-homocysteine. S-Adenosyl-L-homocysteine + H2O <=> S-Ribosyl-L-homocysteine + Adenine (R00194, EC 3.2.2.9). Catalysed by adenosylhomocysteine nucleosidase: BBCT_0256.
Step 4: S-Ribosyl-L-homocysteine => L-Homocysteine. S-Ribosyl-L-homocysteine <=> (S)-4,5-Dihydroxypentane-2,3-dione + L-Homocysteine (R01291, EC 4.4.1.21). Catalysed by S-ribosylhomocysteine lyase: BBCT_0476.
Step 5: L-Homocysteine => L-Cystathionine. Reaction R10305. No gene is listed for this step.
Step 6: L-Cystathionine <=> L-Cysteine. Reaction R01001. No gene is listed for this step.

Further reactions:
5'-Methylthioadenosine => 5-Methylthio-D-ribose. 5'-Methylthioadenosine + H2O <=> Adenine + 5-Methylthio-D-ribose (R01401, EC 3.2.2.9). Catalysed by adenosylhomocysteine nucleosidase: BBCT_0256.
5'-Methylthioadenosine => S-Methyl-5-thio-D-ribose 1-phosphate. 5'-Methylthioadenosine + Orthophosphate <=> Adenine + S-Methyl-5-thio-D-ribose 1-phosphate (R01402, EC 2.4.2.28). Catalysed by purine-nucleoside/S-methyl-5'-thioadenosine phosphorylase / adenosine deaminase: BBCT_0249.
4-Methylthio-2-oxobutanoic acid <=> L-Methionine. L-Glutamine + 4-Methylthio-2-oxobutanoic acid <=> 2-Oxoglutaramate + L-Methionine (R12507, EC 2.6.1.117). Catalysed by L-glutamine---4-(methylsulfanyl)-2-oxobutanoate aminotransferase: BBCT_0501.
Methanethiol => L-Methionine. O-Acetyl-L-homoserine + Methanethiol <=> L-Methionine + Acetate (R00651, EC 2.5.1.49). Catalysed by O-acetylhomoserine (thiol)-lyase: BBCT_0402, BBCT_0603.
L-Homoserine => O-Acetyl-L-homoserine. Acetyl-CoA + L-Homoserine <=> CoA + O-Acetyl-L-homoserine (R01776, EC 2.3.1.31). Catalysed by homoserine O-succinyltransferase/O-acetyltransferase: BBCT_1479.
O-Acetyl-L-homoserine => L-Homocysteine. O-Acetyl-L-homoserine + Hydrogen sulfide <=> L-Homocysteine + Acetate (R01287, EC 2.5.1.49). Catalysed by O-acetylhomoserine (thiol)-lyase: BBCT_0402, BBCT_0603.
O-Acetyl-L-homoserine => L-Homocysteine. O-Acetyl-L-homoserine + Thiosulfate + Thioredoxin + H+ <=> L-Homocysteine + Sulfite + Thioredoxin disulfide + Acetate (R02026). Catalysed by cystathionine gamma-synthase: BBCT_0474; O-acetylhomoserine (thiol)-lyase: BBCT_0402, BBCT_0603.
O-Acetyl-L-homoserine => L-Cystathionine. O-Acetyl-L-homoserine + L-Cysteine <=> L-Cystathionine + Acetate (R03217, EC 2.5.1.48). Catalysed by cystathionine gamma-synthase: BBCT_0474.
O-Succinyl-L-homoserine => 2-Oxobutanoate. O-Succinyl-L-homoserine + H2O <=> 2-Oxobutanoate + Succinate + Ammonia (R00999, EC 2.5.1.48). Catalysed by cystathionine gamma-synthase: BBCT_0474.
2-Oxobutanoate <=> (S)-2-Aminobutanoate. (S)-2-Aminobutanoate + 2-Oxoglutarate <=> 2-Oxobutanoate + L-Glutamate (R10991, EC 2.6.1.42). Catalysed by branched-chain amino acid aminotransferase: BBCT_0790.
(S)-2-Aminobutanoate => gamma-L-Glutamyl-L-2-aminobutyrate. ATP + L-Glutamate + (S)-2-Aminobutanoate <=> ADP + Orthophosphate + gamma-L-Glutamyl-L-2-aminobutyrate (R10993, EC 6.3.2.2). Catalysed by glutamate---cysteine ligase: BBCT_1312.
O-Succinyl-L-homoserine => L-Homocysteine. O-Succinyl-L-homoserine + Hydrogen sulfide <=> L-Homocysteine + Succinate (R01288, EC 2.5.1.48). Catalysed by cystathionine gamma-synthase: BBCT_0474.
L-Cysteine <=> Pyruvate. L-Cysteine + H2O <=> Hydrogen sulfide + Pyruvate + Ammonia (R00782, EC 4.4.1.13). Catalysed by cysteine-S-conjugate beta-lyase: BBCT_1276, BBCT_0660.
3-Sulfino-L-alanine => 3-Sulfinylpyruvate. 3-Sulfino-L-alanine + 2-Oxoglutarate <=> 3-Sulfinylpyruvate + L-Glutamate (R02619, EC 2.6.1.1). Catalysed by aspartate aminotransferase: BBCT_0228; aspartate aminotransferase: BBCT_0174.
Mercaptopyruvate => 3-Mercaptolactate. 3-Mercaptolactate + NAD+ <=> Mercaptopyruvate + NADH + H+ (R03104, EC 1.1.1.27). Catalysed by L-lactate dehydrogenase: BBCT_0012, BBCT_1222.
L-Cysteine <=> Mercaptopyruvate. L-Cysteine + 2-Oxoglutarate <=> Mercaptopyruvate + Glutamate (R00896, EC 2.6.1.1). Catalysed by aspartate aminotransferase: BBCT_0228; aspartate aminotransferase: BBCT_0174.
L-Cysteate <=> 3-Sulfopyruvate. L-Cysteate + 2-Oxoglutarate <=> 3-Sulfopyruvate + L-Glutamate (R02433, EC 2.6.1.1). Catalysed by aspartate aminotransferase: BBCT_0228; aspartate aminotransferase: BBCT_0174.
L-Cystine => Thiocysteine. L-Cystine + H2O <=> Pyruvate + Ammonia + Thiocysteine (R02408, EC 4.4.1.13). Catalysed by cysteine-S-conjugate beta-lyase: BBCT_1276, BBCT_0660.
L-Serine => Dehydroalanine. L-Serine <=> Dehydroalanine + H2O (R00590, EC 4.3.1.17). Catalysed by L-serine dehydratase: BBCT_0675.
O-Phospho-L-serine <=> 3-Phosphonooxypyruvate. O-Phospho-L-serine + 2-Oxoglutarate <=> 3-Phosphonooxypyruvate + L-Glutamate (R04173, EC 2.6.1.52). Catalysed by phosphoserine aminotransferase: BBCT_0372.
3-Phosphonooxypyruvate <=> 3-Phospho-D-glycerate. 3-Phospho-D-glycerate + NAD+ <=> 3-Phosphonooxypyruvate + NADH + H+ (R01513, EC 1.1.1.95). Catalysed by D-3-phosphoglycerate dehydrogenase / 2-oxoglutarate reductase: BBCT_1218.

Compounds on the reference map, across all species:
S-Adenosyl-L-methionine; S-Adenosyl-L-homocysteine; Pyruvate; L-Alanine; L-Aspartate; Glutathione; Sulfate; L-Serine; L-Methionine; Sulfite; L-Cysteine; 2-Oxobutanoate; L-Homocysteine; 5'-Methylthioadenosine; 3-Phospho-D-glycerate; L-Homoserine; Hydrogen sulfide; Methanethiol; L-Aspartate 4-semialdehyde; L-Cystine; L-Cysteate; 3-Sulfino-L-alanine; D-Cysteine; Mercaptopyruvate; O-Acetyl-L-serine; O-Phospho-L-serine; O-Acetyl-L-homoserine; O-Succinyl-L-homoserine; S-Adenosylmethioninamine; 4-Methylthio-2-oxobutanoic acid; 1-Aminocyclopropane-1-carboxylate; L-Homocystine; Thiocysteine; Dehydroalanine; L-Cystathionine; (S)-2-Aminobutanoate; L-Methionine S-oxide; 4-Phospho-L-aspartate; 5-Methylthio-D-ribose; N-Formylmethionine; 3-Phosphonooxypyruvate; S-Inosyl-L-homocysteine; S-Ribosyl-L-homocysteine; S-Methyl-5-thio-D-ribose 1-phosphate; S-Methyl-5-thio-D-ribulose 1-phosphate; Nicotianamine; Aminoacyl-L-methionine; S-Glutathionyl-L-cysteine; 3-Sulfinylpyruvate; 3-Sulfopyruvate; 3-Mercaptolactate; S-Sulfo-L-cysteine; Ethylene; 3-(Methylthio)propanoate; Sulfur dioxide; 1-Deoxy-D-xylulose 5-phosphate; HSO3-; (S)-3-Sulfolactate; (2R)-3-Sulfolactate; 1,2-Dihydroxy-5-(methylthio)pent-1-en-3-one; 2,3-Diketo-5-methylthiopentyl-1-phosphate; 2-Hydroxy-3-keto-5-methylthiopentenyl-1-phosphate; N-Acyl-L-homoserine lactone; 5'-S-Methyl-5'-thioinosine; gamma-L-Glutamyl-L-2-aminobutyrate; Ophthalmate; S-Methyl-1-thio-D-xylulose 5-phosphate

This pathway is Cysteine and methionine metabolism - Bifidobacterium catenulatum DSM 16992 = JCM 1194 = LMG 11043.
KEGG pathway bcat00270
Class: Metabolism > Amino acid metabolism

Cysteine and methionine are sulfur-containing amino acids. Cysteine is synthesized from serine through different pathways in different organism groups. In bacteria and plants, cysteine is converted from serine (via acetylserine) by transfer of hydrogen sulfide. In animals, methionine-derived homocysteine is used as sulfur source and its condensation product with serine (cystathionine) is converted to cysteine. Cysteine is metabolized to pyruvate in multiple routes. Methionine is an essential amino acid, which animals cannot synthesize. In bacteria and plants, methionine is synthesized from aspartate. S-Adenosylmethionine (SAM), synthesized from methionine and ATP, is a methyl group donor in many important transfer reactions including DNA methylation for regulation of gene expression. SAM may also be used to regenerate methionine in the methionine salvage pathway.

Modules complete in this genome:
Methionine biosynthesis, aspartate => homoserine => methionine (M00017)

Related pathways:
Glycolysis / Gluconeogenesis; Alanine, aspartate and glutamate metabolism; Glycine, serine and threonine metabolism; Valine, leucine and isoleucine biosynthesis; Taurine and hypotaurine metabolism; Glutathione metabolism; Pyruvate metabolism; Propanoate metabolism; Pantothenate and CoA biosynthesis; Terpenoid backbone biosynthesis; Sulfur metabolism
